Pathway: Ubiquinone and other terpenoid-quinone biosynthesis - Campylobacter jejuni subsp. jejuni 00-2425
KEGG pathway cjei00130
Organism: Campylobacter jejuni subsp. jejuni 00-2425 (Prokaryotes > Bacteria > Campylobacterota > Campylobacter)
Projected from a reference pathway through KEGG orthologs, so not all of it need apply to this organism.
Class: Metabolism > Metabolism of cofactors and vitamins

Ubiquinone (UQ), also called coenzyme Q, and plastoquinone (PQ) are electron carriers in oxidative phosphorylation and photosynthesis, respectively. The quinoid nucleus of ubiquinone is derived from the shikimate pathway; 4-hydroxybenzoate is directly formed from chorismate in bacteria, while it can be formed from either chorismate or tyrosine in yeast. The following biosynthesis of terpenoid moiety involves reactions of prenylation, decarboxylation, and three hydroxylations alternating with three methylations. The order of these reactions are somewhat different between bacteria and yeast. Phylloquinone (vitamin K1), menaquinone (vitamin K2), and tocopherol (vitamin E) are fat-soluble vitamins. Phylloquinone is a compound present in all photosynthetic plants serving as a cofactor for photosystem I-mediated electron transport. Menaquinone is an obligatory component of the electron-transfer pathway in bacteria.

## Menaquinone biosynthesis, modified futalosine pathway (module M00931, complete in this genome)
(1) Chorismate => 3-[(1-Carboxyvinyl)oxy]benzoate. Chorismate <=> 3-[(1-Carboxyvinyl)oxy]benzoate + H2O (R10666, EC 4.2.1.151). Catalysed by chorismate dehydratase: N135_01373.
(2) 3-[(1-Carboxyvinyl)oxy]benzoate => 6-Amino-6-deoxyfutalosine. S-Adenosyl-L-methionine + 3-[(1-Carboxyvinyl)oxy]benzoate + H2O <=> 6-Amino-6-deoxyfutalosine + L-Methionine + HCO3- (R10667, EC 2.5.1.120). Catalysed by aminodeoxyfutalosine synthase: N135_01456.
(3) 6-Amino-6-deoxyfutalosine => Dehypoxanthine futalosine. 6-Amino-6-deoxyfutalosine + H2O <=> Dehypoxanthine futalosine + Adenine (R10668, EC 3.2.2.30). Catalysed by adenosylhomocysteine/aminodeoxyfutalosine nucleosidase: N135_00117.
(4) Dehypoxanthine futalosine => Cyclic dehypoxanthine futalosine. Dehypoxanthine futalosine + S-Adenosyl-L-methionine <=> Cyclic dehypoxanthine futalosine + 5'-Deoxyadenosine + L-Methionine (R08588, EC 1.21.98.1). Catalysed by cyclic dehypoxanthinyl futalosine synthase: N135_00510.
(5) Cyclic dehypoxanthine futalosine => 1,4-Dihydroxy-6-naphthoate. Cyclic dehypoxanthine futalosine <=> 1,4-Dihydroxy-6-naphthoate + Glycerone (R08589, EC 4.1.99.29). Catalysed by 5,8-dihydroxy-2-naphthoate synthase: N135_01763.

## Further reactions
* 4-Hydroxybenzoate + all-trans-Polyprenyl diphosphate => 4-Hydroxy-3-polyprenylbenzoate. all-trans-Polyprenyl diphosphate + 4-Hydroxybenzoate <=> 4-Hydroxy-3-polyprenylbenzoate + Diphosphate (R05000, EC 2.5.1.39). Catalysed by 4-hydroxybenzoate polyprenyltransferase: ubiA (N135_00233).
* 2-Methoxy-6-all-trans-polyprenyl-1,4-benzoquinol => 5-Methoxy-2-methyl-3-(all-trans-polyprenyl)benzene-1,4-diol. S-Adenosyl-L-methionine + 2-Methoxy-6-all-trans-polyprenyl-1,4-benzoquinol <=> S-Adenosyl-L-homocysteine + 5-Methoxy-2-methyl-3-(all-trans-polyprenyl)benzene-1,4-diol (R09737, EC 2.1.1.201). Catalysed by demethylmenaquinone methyltransferase / 2-methoxy-6-polyprenyl-1,4-benzoquinol methylase: N135_00370.
* Demethylmenaquinol => Menaquinol. Demethylmenaquinol + S-Adenosyl-L-methionine <=> Menaquinol + S-Adenosyl-L-homocysteine (R09736, EC 2.1.1.163). Catalysed by demethylmenaquinone methyltransferase / 2-methoxy-6-polyprenyl-1,4-benzoquinol methylase: N135_00370.
* 4-Hydroxy-3-polyprenylbenzoate => 2-Polyprenylphenol. 2-Polyprenylphenol + CO2 <=> 4-Hydroxy-3-polyprenylbenzoate (R04985, EC 4.1.1.98). Catalysed by 4-hydroxy-3-polyprenylbenzoate decarboxylase: N135_00595; flavin prenyltransferase: N135_00813.
* 6-Amino-6-deoxyfutalosine => Futalosine. 6-Amino-6-deoxyfutalosine + H2O <=> Futalosine + Ammonia (R10695, EC 3.5.4.40). Catalysed by aminodeoxyfutalosine deaminase: N135_00070.
* 2-Polyprenyl-6-methoxy-1,4-benzoquinone + S-Adenosyl-L-methionine <=> 2-Polyprenyl-3-methyl-6-methoxy-1,4-benzoquinone + S-Adenosyl-L-homocysteine (R08774). Catalysed by demethylmenaquinone methyltransferase / 2-methoxy-6-polyprenyl-1,4-benzoquinol methylase: N135_00370.

## Modules complete in this genome
* Menaquinone biosynthesis, modified futalosine pathway (M00931)
